AGORA2 Blautia torques ERR1022325: Biotin metabolism
Organism: Blautia torques ERR1022325
5 reactions and 7 genes.

- L-alanine + proton + Pimeloyl-CoA <=> 8-Amino-7-oxononanoate + Carbon dioxide + Coenzyme A in the cytosol. 8-amino-7-oxononanoate synthase (EC 2.3.1.47), encoded by ERR1022325.contigs.RAST.CDS.274.
- 8-Amino-7-oxononanoate + S-Adenosyl-L-methionine <=> S-Adenosyl-4-methylthio-2-oxobutanoate + 7,8-Diaminononanoate in the cytosol. adenosylmethionine-8-amino-7-oxononanoate transaminase (EC 2.6.1.62), encoded by ERR1022325.contigs.RAST.CDS.275.
- ATP + Carbon dioxide + 7,8-Diaminononanoate => ADP + Dethiobiotin + 3 proton + hydrogenphosphate in the cytosol. dethiobiotin synthase (EC 6.3.3.3), encoded by ERR1022325.contigs.RAST.CDS.276.
- S-Adenosyl-L-methionine + Dethiobiotin + Sulfur => Biotin + 5-Deoxyadenosine + proton + L-methionine in the cytosol. Biotin synthase (EC 2.8.1.6), encoded by ERR1022325.contigs.RAST.CDS.1923.
- Holocarboxylase (biotin covalent bound to Lys residue of apoC) + ATP + Bicarbonate => ADP + Carboxybiotin-carboxyl-carrier protein + proton + hydrogenphosphate in the cytosol. biotin-carboxyl-carrier-protein:carbon-dioxide ligase (ADP-forming), encoded by ERR1022325.contigs.RAST.CDS.2190 and unknown gene and ERR1022325.contigs.RAST.CDS.1917 and ERR1022325.contigs.RAST.CDS.2192.